bin26_SPAdes_re-assembly_contigs.fa_assembly.RAST.mdl (vicru93/Community-scale-metabolic-modelling-in-AD): Glycolysis / Gluconeogenesis
Organism: an organism or community that the file does not name
15 reactions and 37 genes.
The model file names no subsystems; reactions are grouped by the subsystem or pathway that their identifiers have in BiGG, VMH, KEGG or MetaCyc, so a group may be only a fragment of its pathway.

- ATP + Oxaloacetate -> ADP + CO2 + Phosphoenolpyruvate in the cytosol. ATP:oxaloacetate carboxy-lyase (transphosphorylating;phosphoenolpyruvate-forming) (EC 4.1.1.49), encoded by bin26_SPAdes_re-assembly_contigs.fa_assembly.RAST.CDS.43 and bin26_SPAdes_re-assembly_contigs.fa_assembly.RAST.CDS.43_mRNA.
- ADP + Phosphoenolpyruvate + H+ -> ATP + Pyruvate in the cytosol. ATP:pyruvate 2-O-phosphotransferase (EC 2.7.1.40), encoded by bin26_SPAdes_re-assembly_contigs.fa_assembly.RAST.CDS.44 and bin26_SPAdes_re-assembly_contigs.fa_assembly.RAST.CDS.44_mRNA.
- Pyruvate + TPP + H+ -> CO2 + 2-Hydroxyethyl-ThPP in the cytosol. pyruvate:thiamin diphosphate acetaldehydetransferase (decarboxylating) (EC 2.2.1.6, 4.1.1.1, 1.2.4.1), encoded by (bin26_SPAdes_re-assembly_contigs.fa_assembly.RAST.CDS.1661_mRNA and bin26_SPAdes_re-assembly_contigs.fa_assembly.RAST.CDS.1661) or (bin26_SPAdes_re-assembly_contigs.fa_assembly.RAST.CDS.1660_mRNA and bin26_SPAdes_re-assembly_contigs.fa_assembly.RAST.CDS.1660 and bin26_SPAdes_re-assembly_contigs.fa_assembly.RAST.CDS.1317 and bin26_SPAdes_re-assembly_contigs.fa_assembly.RAST.CDS.1317_mRNA).
- CoA + Pyruvate + 2 Oxidizedferredoxin -> CO2 + Acetyl-CoA + H+ + 2 Reducedferredoxin in the cytosol. pyruvate:ferredoxin 2-oxidoreductase (CoA-acetylating) (EC 1.2.7.1, 1.2.7.-), encoded by (bin26_SPAdes_re-assembly_contigs.fa_assembly.RAST.CDS.1338 and bin26_SPAdes_re-assembly_contigs.fa_assembly.RAST.CDS.1339 and bin26_SPAdes_re-assembly_contigs.fa_assembly.RAST.CDS.1338_mRNA and bin26_SPAdes_re-assembly_contigs.fa_assembly.RAST.CDS.1339_mRNA) or bin26_SPAdes_re-assembly_contigs.fa_assembly.RAST.CDS.441 or bin26_SPAdes_re-assembly_contigs.fa_assembly.RAST.CDS.440 or bin26_SPAdes_re-assembly_contigs.fa_assembly.RAST.CDS.441.
- 2-Phospho-D-glycerate <-> H2O + Phosphoenolpyruvate in the cytosol. 2-phospho-D-glycerate hydro-lyase (phosphoenolpyruvate-forming) (EC 4.2.1.11), encoded by bin26_SPAdes_re-assembly_contigs.fa_assembly.RAST.CDS.186 and bin26_SPAdes_re-assembly_contigs.fa_assembly.RAST.CDS.186_mRNA.
- NAD + Phosphate + Glyceraldehyde3-phosphate <-> NADH + H+ + 1,3-Bisphospho-D-glycerate in the cytosol. D-Glyceraldehyde-3-phosphate:NAD+ oxidoreductase(phosphorylating) (EC 1.2.1.59, 1.2.1.12), encoded by bin26_SPAdes_re-assembly_contigs.fa_assembly.RAST.CDS.316 and bin26_SPAdes_re-assembly_contigs.fa_assembly.RAST.CDS.316_mRNA.
- ATP + 3-Phosphoglycerate <-> ADP + 1,3-Bisphospho-D-glycerate in the cytosol. ATP:3-phospho-D-glycerate 1-phosphotransferase (EC 2.7.2.3), encoded by bin26_SPAdes_re-assembly_contigs.fa_assembly.RAST.CDS.1207 and bin26_SPAdes_re-assembly_contigs.fa_assembly.RAST.CDS.1207_mRNA.
- H2O + NAD + Acetaldehyde -> NADH + Acetate + 2 H+ in the cytosol. Acetaldehyde:NAD+ oxidoreductase (EC 1.2.1.5, 1.2.1.3), encoded by bin26_SPAdes_re-assembly_contigs.fa_assembly.RAST.CDS.676_mRNA and bin26_SPAdes_re-assembly_contigs.fa_assembly.RAST.CDS.676.
- Glyceraldehyde3-phosphate <-> Glycerone-phosphate in the cytosol. D-glyceraldehyde-3-phosphate aldose-ketose-isomerase (EC 5.3.1.1), encoded by bin26_SPAdes_re-assembly_contigs.fa_assembly.RAST.CDS.701 and bin26_SPAdes_re-assembly_contigs.fa_assembly.RAST.CDS.701_mRNA.
- Glucose-1-phosphate <-> D-glucose-6-phosphate in the cytosol. alpha-D-Glucose 1-phosphate 1,6-phosphomutase (EC 5.4.2.5, 5.4.2.2), encoded by bin26_SPAdes_re-assembly_contigs.fa_assembly.RAST.CDS.1330 and bin26_SPAdes_re-assembly_contigs.fa_assembly.RAST.CDS.1330_mRNA.
- D-glucose-6-phosphate <-> D-fructose-6-phosphate in the cytosol. D-glucose-6-phosphate aldose-ketose-isomerase (EC 5.3.1.9), encoded by bin26_SPAdes_re-assembly_contigs.fa_assembly.RAST.CDS.1145_mRNA and bin26_SPAdes_re-assembly_contigs.fa_assembly.RAST.CDS.1145.
- NAD + Dihydrolipoamide <-> NADH + H+ + Lipoamide in the cytosol. Dihydrolipoamide:NAD+ oxidoreductase (EC 1.8.1.4), encoded by bin26_SPAdes_re-assembly_contigs.fa_assembly.RAST.CDS.385 or bin26_SPAdes_re-assembly_contigs.fa_assembly.RAST.CDS.385.
- D-Glucose <-> beta-D-Glucose in the cytosol. D-glucose 1-epimerase (EC 5.1.3.3), encoded by bin26_SPAdes_re-assembly_contigs.fa_assembly.RAST.CDS.1533_mRNA and bin26_SPAdes_re-assembly_contigs.fa_assembly.RAST.CDS.1533 and bin26_SPAdes_re-assembly_contigs.fa_assembly.RAST.CDS.831 and bin26_SPAdes_re-assembly_contigs.fa_assembly.RAST.CDS.831_mRNA.
- ATP + ALPHA-D-GLUCOSE <-> ADP + H+ + 6-O-phosphonato-alpha-D-glucopyranose in the cytosol. ATP:alpha-D-glucose 6-phosphotransferase (EC 2.7.1.2, 2.7.1.1), encoded by bin26_SPAdes_re-assembly_contigs.fa_assembly.RAST.CDS.1888_mRNA and bin26_SPAdes_re-assembly_contigs.fa_assembly.RAST.CDS.1888.
- Glucose-1-phosphate <-> 6-O-phosphonato-alpha-D-glucopyranose in the cytosol. phosphoglucose mutase (EC 5.4.2.2), encoded by bin26_SPAdes_re-assembly_contigs.fa_assembly.RAST.CDS.1330 and bin26_SPAdes_re-assembly_contigs.fa_assembly.RAST.CDS.1330_mRNA.

Genes: bin26_SPAdes_re-assembly_contigs.fa_assembly.RAST.CDS.43, bin26_SPAdes_re-assembly_contigs.fa_assembly.RAST.CDS.43_mRNA, bin26_SPAdes_re-assembly_contigs.fa_assembly.RAST.CDS.44, bin26_SPAdes_re-assembly_contigs.fa_assembly.RAST.CDS.44_mRNA, bin26_SPAdes_re-assembly_contigs.fa_assembly.RAST.CDS.316, bin26_SPAdes_re-assembly_contigs.fa_assembly.RAST.CDS.316_mRNA, bin26_SPAdes_re-assembly_contigs.fa_assembly.RAST.CDS.676_mRNA, bin26_SPAdes_re-assembly_contigs.fa_assembly.RAST.CDS.676, bin26_SPAdes_re-assembly_contigs.fa_assembly.RAST.CDS.701, bin26_SPAdes_re-assembly_contigs.fa_assembly.RAST.CDS.701_mRNA, bin26_SPAdes_re-assembly_contigs.fa_assembly.RAST.CDS.1207, bin26_SPAdes_re-assembly_contigs.fa_assembly.RAST.CDS.1207_mRNA, bin26_SPAdes_re-assembly_contigs.fa_assembly.RAST.CDS.1661_mRNA, bin26_SPAdes_re-assembly_contigs.fa_assembly.RAST.CDS.1661, bin26_SPAdes_re-assembly_contigs.fa_assembly.RAST.CDS.1660_mRNA, bin26_SPAdes_re-assembly_contigs.fa_assembly.RAST.CDS.1660, bin26_SPAdes_re-assembly_contigs.fa_assembly.RAST.CDS.1317, bin26_SPAdes_re-assembly_contigs.fa_assembly.RAST.CDS.1317_mRNA, bin26_SPAdes_re-assembly_contigs.fa_assembly.RAST.CDS.186, bin26_SPAdes_re-assembly_contigs.fa_assembly.RAST.CDS.186_mRNA, bin26_SPAdes_re-assembly_contigs.fa_assembly.RAST.CDS.1330, bin26_SPAdes_re-assembly_contigs.fa_assembly.RAST.CDS.1330_mRNA, bin26_SPAdes_re-assembly_contigs.fa_assembly.RAST.CDS.1145_mRNA, bin26_SPAdes_re-assembly_contigs.fa_assembly.RAST.CDS.1145, bin26_SPAdes_re-assembly_contigs.fa_assembly.RAST.CDS.385, bin26_SPAdes_re-assembly_contigs.fa_assembly.RAST.CDS.1533_mRNA, bin26_SPAdes_re-assembly_contigs.fa_assembly.RAST.CDS.1533, bin26_SPAdes_re-assembly_contigs.fa_assembly.RAST.CDS.831, bin26_SPAdes_re-assembly_contigs.fa_assembly.RAST.CDS.831_mRNA, bin26_SPAdes_re-assembly_contigs.fa_assembly.RAST.CDS.1338, bin26_SPAdes_re-assembly_contigs.fa_assembly.RAST.CDS.1339, bin26_SPAdes_re-assembly_contigs.fa_assembly.RAST.CDS.1338_mRNA, bin26_SPAdes_re-assembly_contigs.fa_assembly.RAST.CDS.1339_mRNA, bin26_SPAdes_re-assembly_contigs.fa_assembly.RAST.CDS.441, bin26_SPAdes_re-assembly_contigs.fa_assembly.RAST.CDS.440, bin26_SPAdes_re-assembly_contigs.fa_assembly.RAST.CDS.1888_mRNA, bin26_SPAdes_re-assembly_contigs.fa_assembly.RAST.CDS.1888